Glyoxylate and dicarboxylate metabolism in Komagataella pastoris
Subsystem of Pichia pastoris genome-scale metabolic model (pkocabas80/iPichia2), a genome-scale metabolic model of Komagataella pastoris. It holds 11 reactions and 3 genes.

1. Isocitrate lyase (ICLx), EC 4.1.3.1
   isocitrate → glyoxylate + succinate  (peroxisome)
   Genes: PAS_chr1-4_0338

2. formate dehydrogenase (FDH), EC 1.17.1.9
   nad+ + formate → CO2 + NADH  (cytosol)
   Genes: PAS_chr3_0932

3. Isocitrate lyase (ICL), EC 4.1.3.1
   isocitrate → glyoxylate + succinate  (cytosol)
   Genes: PAS_chr1-4_0338

4. glycolate oxidase (GLYCLTDy), EC 1.1.3.15
   h+ + NADPH + glyoxylate ⇌ NADP+ + glycolate  (cytosol)

5. L-Serine:glyoxylate aminotransferase (R00588), EC 2.6.1.45
   l-serine + glyoxylate ⇌ glycine + hydroxypyruvate  (cytosol)
   Note: Included by getKEGGModelFromOrganism (without HMMs) Closed in the default model.

6. D-Glycerate:NAD+ 2-oxidoreductase (R01388), EC 1.1.1.26, 1.1.1.29, 1.1.1.81
   nad+ + d-glycerate ⇌ h+ + NADH + hydroxypyruvate  (cytosol)
   Genes: PAS_chr4_0593
   Note: Included by getKEGGModelFromOrganism (without HMMs) Closed in the default model.

7. glycolaldehyde dehydrogenase (GCALDD), EC 1.2.1.21
   H2O + nad+ + glycolaldehyde → 2 h+ + NADH + glycolate  (cytosol)

8. malate dehydrogenase, peroxisomal (MDHp), EC 1.1.1.37
   nad+ + l-malate ⇌ oxaloacetate + h+ + NADH  (peroxisome)

9. ATP:(R)-glycerate 3-phosphotransferase (R01514), EC 2.7.1.31
   ATP + d-glycerate ⇌ ADP + 3-phospho-d-glycerate  (cytosol)
   Note: Included by getKEGGModelFromOrganism (without HMMs) Closed in the default model.

10. citrate hydro-lyase (cis-aconitate-forming) (R01325), EC 4.2.1.3
   citrate ⇌ H2O + cis-aconitate  (cytosol)
   Note: Included by getKEGGModelFromOrganism (without HMMs)

11. isocitrate hydro-lyase (cis-aconitate-forming) (R01900), EC 4.2.1.3
   isocitrate ⇌ H2O + cis-aconitate  (cytosol)
   Note: Included by getKEGGModelFromOrganism (without HMMs)

Genes: PAS_chr1-4_0338, PAS_chr3_0932, PAS_chr4_0593